One subsystem of output_pathwaytools_HS (PaulineGHG/aucomana), a genome-scale metabolic model of an organism or community that the file does not name: 4 reactions and 4 genes.

1. serine hydroxymethyltransferase
   L-serine + a tetrahydrofolate <=> a 5,10-methylenetetrahydrofolate + glycine + H2O  (cytosol)
   Genes: CP000802_1_2694

2. L-serine ammonia-lyase
   L-serine => H2O + 2-aminoprop-2-enoate  (cytosol)
   Genes: (CP000802_1_3299) or (CP000802_1_1896) or (CP000802_1_2933)

3. RXN-15124
   2-aminoprop-2-enoate => 2-iminopropanoate  (cytosol)

4. RXN-15127
   2-iminopropanoate + H2O => pyruvate + ammonium  (cytosol)

Subsystem: glycine betaine degradation I